Pathway: Biosynthesis of cofactors - Mycoplasma parvum
KEGG pathway mpv01240
Organism: Mycoplasma parvum (Prokaryotes > Bacteria > Mycoplasmatota > Mycoplasma)
Projected from a reference pathway through KEGG orthologs, so not all of it need apply to this organism.
Only part of this genome's gene assignments is listed here.
Class: Pathway map

Adenine ribonucleotide biosynthesis, IMP => ADP,ATP (module M00049, partly present):
1) IMP => N6-(1,2-Dicarboxyethyl)-AMP. GTP + IMP + L-Aspartate <=> GDP + Orthophosphate + N6-(1,2-Dicarboxyethyl)-AMP (R01135, EC 6.3.4.4). Catalysed by adenylosuccinate synthase: PRV_02635.
2) N6-(1,2-Dicarboxyethyl)-AMP => AMP. N6-(1,2-Dicarboxyethyl)-AMP <=> Fumarate + AMP (R01083, EC 4.3.2.2). Catalysed by adenylosuccinate lyase: PRV_02165.
3) AMP => ADP. ATP + AMP <=> 2 ADP (R00127, EC 2.7.4.3). Catalysed by adenylate kinase: PRV_01615.
4) ADP => ATP. Reaction R00331.

Pyrimidine ribonucleotide biosynthesis, UMP => UDP/UTP,CDP/CTP (module M00052, partly present):
1) UMP <=> UDP. ATP + UMP <=> ADP + UDP (R00158, EC 2.7.4.22). Catalysed by uridylate kinase: PRV_01300.
2) UDP <=> UTP. Reaction R00156.
3) UTP => CTP. ATP + UTP + Ammonia <=> ADP + Orthophosphate + CTP (R00571, EC 6.3.4.2). Catalysed by CTP synthase: PRV_02390. Alternatively: ATP + UTP + L-Glutamine + H2O <=> ADP + Orthophosphate + CTP + L-Glutamate (R00573, EC 6.3.4.2). Catalysed by CTP synthase: PRV_02390.
4) CTP <=> CDP. Reaction R00570.

Further reactions:
- L-Glutamate => L-Glutamyl-tRNA(Glu). tRNA(Glu) + L-Glutamate + ATP <=> L-Glutamyl-tRNA(Glu) + Diphosphate + AMP (R05578, EC 6.1.1.17). Catalysed by glutamyl-tRNA synthetase: PRV_02560.
- Nicotinate D-ribonucleotide => Deamino-NAD+. ATP + Nicotinate D-ribonucleotide <=> Diphosphate + Deamino-NAD+ (R03005, EC 2.7.7.18). Catalysed by nicotinate-nucleotide adenylyltransferase: PRV_02440.
- L-Methionine => S-Adenosyl-L-methionine. Orthophosphate + Diphosphate + S-Adenosyl-L-methionine <=> ATP + L-Methionine + H2O (R00177, EC 2.5.1.6). Catalysed by S-adenosylmethionine synthetase: PRV_02785.
- Nicotinate => Nicotinate D-ribonucleotide. Nicotinate D-ribonucleotide + Diphosphate + ADP + Orthophosphate <=> Nicotinate + 5-Phospho-alpha-D-ribose 1-diphosphate + ATP + H2O + H+ (R01724, EC 6.3.4.21). Catalysed by nicotinate phosphoribosyltransferase: PRV_02455.
